Phospholipid Metabolism in Saccharomyces cerevisiae S288C
Subsystem of Results_151006_Aerobic_0.25_iMM904_NADcorrected_1127_FTHFLm_Rintala_Aerobic (tlawrence3/Tasmanian-Devil), a genome-scale metabolic model of Saccharomyces cerevisiae S288C. It holds 6 reactions and 6 genes.
The model file names no subsystems; reactions are grouped by the subsystem or pathway that their identifiers have in BiGG, VMH, KEGG or MetaCyc, so a group may be only a fragment of its pathway.

- H2O + 0.005 phosphatidyl 1D myo inositol yeast specific → 0.02 Decanoate n C100 + 0.06 Dodecanoate n C120 + 0.5 sn Glycero 3 phospho 1 inositol + H + 0.27 Hexadecanoate n C160 + 0.17 Hexadecenoate n C161 + 0.05 octadecanoate n C180 + 0.24 octadecenoate n C181 + 0.09 octadecadienoate n C182 + 0.1 tetradecanoate n C140 in the extracellular space. Phospholipase B  phosphatidylinositol   yeast specific  extracellular, encoded by PLB1 [YMR008C] or PLB2 [YMR006C] or PLB3 [YOL011W].
- H2O + 0.005 Phosphatidylcholine yeast specific → 0.02 Decanoate n C100 + 0.06 Dodecanoate n C120 + 0.5 sn Glycero 3 phosphocholine + H + 0.27 Hexadecanoate n C160 + 0.17 Hexadecenoate n C161 + 0.05 octadecanoate n C180 + 0.24 octadecenoate n C181 + 0.09 octadecadienoate n C182 + 0.1 tetradecanoate n C140 in the cytosol. Phospholipase B  phosphatidylcholine   yeast specific, encoded by NTE1 [YML059C].
- H2O + 0.005 Phosphatidylcholine yeast specific → 0.02 Decanoate n C100 + 0.06 Dodecanoate n C120 + 0.5 sn Glycero 3 phosphocholine + H + 0.27 Hexadecanoate n C160 + 0.17 Hexadecenoate n C161 + 0.05 octadecanoate n C180 + 0.24 octadecenoate n C181 + 0.09 octadecadienoate n C182 + 0.1 tetradecanoate n C140 in the extracellular space. Phospholipase B  phosphatidylcholine   yeast specific  extracellular, encoded by PLB2 [YMR006C] or PLB1 [YMR008C].
- H2O + 0.01 Phosphatidylcholine yeast specific → Choline + H + 0.01 Phosphatidate yeast specific in the cytosol. Phospholipase D  yeast specific, encoded by SPO14 [YKR031C].
- ATP + myo Inositol hexakisphosphate → ADP + 5 Diphosphoinositol pentakisphosphate in the cytosol. 5 diphosphoinositol 1 2 3 4 6 pentakisphosphate synthase (EC 2.7.4.21), encoded by KCS1 [YDR017C].
- ATP + 1D myo Inositol 1 3 4 5 6 pentakisphosphate → ADP + Diphosphoinositol_tetrakisphosphate in the cytosol. Diphosphoinositol 1 3 4 6 tetrakisphosphate synthase, encoded by KCS1 [YDR017C].